A KEGG organism pathway
Organism: Leptospirillum ferriphilum ML-04 (Prokaryotes > Bacteria > Nitrospirota > Leptospirillum)
Genes are placed on KEGG's reference pathway by orthology. The organism may not use every step.

[Reaction sequence 1]
Step 1: Acetyl-[acyl-carrier protein] + Malonyl-[acyl-carrier protein] => Acetoacetyl-[acp]. Acetyl-[acyl-carrier protein] + Malonyl-[acyl-carrier protein] <=> Acetoacetyl-[acp] + CO2 + Acyl-carrier protein (R04355, EC 2.3.1.179). Catalysed by 3-oxoacyl-[acyl-carrier-protein] synthase II: LFML04_2129.
Step 2: Acetoacetyl-[acp] => (3R)-3-Hydroxybutanoyl-[acyl-carrier protein]. (3R)-3-Hydroxybutanoyl-[acyl-carrier protein] + NADP+ <=> Acetoacetyl-[acp] + NADPH + H+ (R04533, EC 1.1.1.100). Catalysed by 3-oxoacyl-[acyl-carrier protein] reductase: LFML04_2131.
Step 3: (3R)-3-Hydroxybutanoyl-[acyl-carrier protein] => But-2-enoyl-[acyl-carrier protein]. (3R)-3-Hydroxybutanoyl-[acyl-carrier protein] <=> But-2-enoyl-[acyl-carrier protein] + H2O (R04428, EC 4.2.1.59). Catalysed by 3-hydroxyacyl-[acyl-carrier-protein] dehydratase: LFML04_1219.
Step 4: But-2-enoyl-[acyl-carrier protein] => Butyryl-[acp]. Butyryl-[acp] + NAD+ <=> But-2-enoyl-[acyl-carrier protein] + NADH + H+ (R04429, EC 1.3.1.9). Catalysed by enoyl-[acyl-carrier protein] reductase I: LFML04_1072. Alternatively: Butyryl-[acp] + NADP+ <=> But-2-enoyl-[acyl-carrier protein] + NADPH + H+ (R04430, EC 1.3.1.10). Catalysed by enoyl-[acyl-carrier protein] reductase I: LFML04_1072.
Step 5: Butyryl-[acp] + Malonyl-[acyl-carrier protein] => 3-Oxohexanoyl-[acp]. Butyryl-[acp] + Malonyl-[acyl-carrier protein] <=> 3-Oxohexanoyl-[acp] + CO2 + Acyl-carrier protein (R04952, EC 2.3.1.179). Catalysed by 3-oxoacyl-[acyl-carrier-protein] synthase II: LFML04_2129.
Step 6: 3-Oxohexanoyl-[acp] => (3R)-3-Hydroxyhexanoyl-[acyl-carrier protein]. (3R)-3-Hydroxyhexanoyl-[acyl-carrier protein] + NADP+ <=> 3-Oxohexanoyl-[acp] + NADPH + H+ (R04953, EC 1.1.1.100). Catalysed by 3-oxoacyl-[acyl-carrier protein] reductase: LFML04_2131.
Step 7: (3R)-3-Hydroxyhexanoyl-[acyl-carrier protein] => trans-Hex-2-enoyl-[acp]. (3R)-3-Hydroxyhexanoyl-[acyl-carrier protein] <=> trans-Hex-2-enoyl-[acp] + H2O (R04954, EC 4.2.1.59). Catalysed by 3-hydroxyacyl-[acyl-carrier-protein] dehydratase: LFML04_1219.
Step 8: trans-Hex-2-enoyl-[acp] => Hexanoyl-[acp]. Hexanoyl-[acp] + NAD+ <=> trans-Hex-2-enoyl-[acp] + NADH + H+ (R04955, EC 1.3.1.9). Catalysed by enoyl-[acyl-carrier protein] reductase I: LFML04_1072. Alternatively: Hexanoyl-[acp] + NADP+ <=> trans-Hex-2-enoyl-[acp] + NADPH + H+ (R04956, EC 1.3.1.10). Catalysed by enoyl-[acyl-carrier protein] reductase I: LFML04_1072.
Step 9: Hexanoyl-[acp] + Malonyl-[acyl-carrier protein] => 3-Oxooctanoyl-[acp]. Hexanoyl-[acp] + Malonyl-[acyl-carrier protein] <=> 3-Oxooctanoyl-[acp] + CO2 + Acyl-carrier protein (R04957, EC 2.3.1.179). Catalysed by 3-oxoacyl-[acyl-carrier-protein] synthase II: LFML04_2129.
Step 10: 3-Oxooctanoyl-[acp] => (3R)-3-Hydroxyoctanoyl-[acyl-carrier protein]. (3R)-3-Hydroxyoctanoyl-[acyl-carrier protein] + NADP+ <=> 3-Oxooctanoyl-[acp] + NADPH + H+ (R04536, EC 1.1.1.100). Catalysed by 3-oxoacyl-[acyl-carrier protein] reductase: LFML04_2131.
Step 11: (3R)-3-Hydroxyoctanoyl-[acyl-carrier protein] => trans-Oct-2-enoyl-[acp]. (3R)-3-Hydroxyoctanoyl-[acyl-carrier protein] <=> trans-Oct-2-enoyl-[acp] + H2O (R04537, EC 4.2.1.59). Catalysed by 3-hydroxyacyl-[acyl-carrier-protein] dehydratase: LFML04_1219.
Step 12: trans-Oct-2-enoyl-[acp] => Octanoyl-[acp]. Octanoyl-[acp] + NAD+ <=> trans-Oct-2-enoyl-[acp] + NADH + H+ (R04958, EC 1.3.1.9). Catalysed by enoyl-[acyl-carrier protein] reductase I: LFML04_1072. Alternatively: Octanoyl-[acp] + NADP+ <=> trans-Oct-2-enoyl-[acp] + NADPH + H+ (R04959, EC 1.3.1.10). Catalysed by enoyl-[acyl-carrier protein] reductase I: LFML04_1072.
Step 13: Octanoyl-[acp] + Malonyl-[acyl-carrier protein] => 3-Oxodecanoyl-[acp]. Octanoyl-[acp] + Malonyl-[acyl-carrier protein] <=> 3-Oxodecanoyl-[acp] + CO2 + Acyl-carrier protein (R04960, EC 2.3.1.179). Catalysed by 3-oxoacyl-[acyl-carrier-protein] synthase II: LFML04_2129.
Step 14: 3-Oxodecanoyl-[acp] => (3R)-3-Hydroxydecanoyl-[acyl-carrier protein]. (3R)-3-Hydroxydecanoyl-[acyl-carrier protein] + NADP+ <=> 3-Oxodecanoyl-[acp] + NADPH (R04534, EC 1.1.1.100). Catalysed by 3-oxoacyl-[acyl-carrier protein] reductase: LFML04_2131.
Step 15: (3R)-3-Hydroxydecanoyl-[acyl-carrier protein] => trans-Dec-2-enoyl-[acp]. (3R)-3-Hydroxydecanoyl-[acyl-carrier protein] <=> trans-Dec-2-enoyl-[acp] + H2O (R04535, EC 4.2.1.59). Catalysed by 3-hydroxyacyl-[acyl-carrier-protein] dehydratase: LFML04_1219.
Step 16: trans-Dec-2-enoyl-[acp] => Decanoyl-[acp]. Decanoyl-[acp] + NAD+ <=> trans-Dec-2-enoyl-[acp] + NADH + H+ (R04961, EC 1.3.1.9). Catalysed by enoyl-[acyl-carrier protein] reductase I: LFML04_1072. Alternatively: Decanoyl-[acp] + NADP+ <=> trans-Dec-2-enoyl-[acp] + NADPH + H+ (R04962, EC 1.3.1.10). Catalysed by enoyl-[acyl-carrier protein] reductase I: LFML04_1072.
Step 17: Decanoyl-[acp] + Malonyl-[acyl-carrier protein] => 3-Oxododecanoyl-[acp]. Decanoyl-[acp] + Malonyl-[acyl-carrier protein] <=> 3-Oxododecanoyl-[acp] + CO2 + Acyl-carrier protein (R04963, EC 2.3.1.179). Catalysed by 3-oxoacyl-[acyl-carrier-protein] synthase II: LFML04_2129.
Step 18: 3-Oxododecanoyl-[acp] => (3R)-3-Hydroxydodecanoyl-[acyl-carrier protein]. (3R)-3-Hydroxydodecanoyl-[acyl-carrier protein] + NADP+ <=> 3-Oxododecanoyl-[acp] + NADPH + H+ (R04964, EC 1.1.1.100). Catalysed by 3-oxoacyl-[acyl-carrier protein] reductase: LFML04_2131.
Step 19: (3R)-3-Hydroxydodecanoyl-[acyl-carrier protein] => trans-Dodec-2-enoyl-[acp]. (3R)-3-Hydroxydodecanoyl-[acyl-carrier protein] <=> trans-Dodec-2-enoyl-[acp] + H2O (R04965, EC 4.2.1.59). Catalysed by 3-hydroxyacyl-[acyl-carrier-protein] dehydratase: LFML04_1219.
Step 20: trans-Dodec-2-enoyl-[acp] => Dodecanoyl-[acyl-carrier protein]. Dodecanoyl-[acyl-carrier protein] + NAD+ <=> trans-Dodec-2-enoyl-[acp] + NADH + H+ (R04724, EC 1.3.1.9). Catalysed by enoyl-[acyl-carrier protein] reductase I: LFML04_1072. Alternatively: Dodecanoyl-[acyl-carrier protein] + NADP+ <=> trans-Dodec-2-enoyl-[acp] + NADPH + H+ (R04725, EC 1.3.1.10). Catalysed by enoyl-[acyl-carrier protein] reductase I: LFML04_1072.
Step 21: Dodecanoyl-[acyl-carrier protein] + Malonyl-[acyl-carrier protein] => 3-Oxotetradecanoyl-[acp]. Dodecanoyl-[acyl-carrier protein] + Malonyl-[acyl-carrier protein] <=> 3-Oxotetradecanoyl-[acp] + CO2 + Acyl-carrier protein (R04726, EC 2.3.1.179). Catalysed by 3-oxoacyl-[acyl-carrier-protein] synthase II: LFML04_2129.
Step 22: 3-Oxotetradecanoyl-[acp] => (3R)-3-Hydroxytetradecanoyl-[acyl-carrier protein]. (3R)-3-Hydroxytetradecanoyl-[acyl-carrier protein] + NADP+ <=> 3-Oxotetradecanoyl-[acp] + NADPH + H+ (R04566, EC 1.1.1.100). Catalysed by 3-oxoacyl-[acyl-carrier protein] reductase: LFML04_2131.
Step 23: (3R)-3-Hydroxytetradecanoyl-[acyl-carrier protein] => trans-Tetradec-2-enoyl-[acp]. (3R)-3-Hydroxytetradecanoyl-[acyl-carrier protein] <=> trans-Tetradec-2-enoyl-[acp] + H2O (R04568, EC 4.2.1.59). Catalysed by 3-hydroxyacyl-[acyl-carrier-protein] dehydratase: LFML04_1219.
Step 24: trans-Tetradec-2-enoyl-[acp] => Tetradecanoyl-[acp]. Tetradecanoyl-[acp] + NAD+ <=> trans-Tetradec-2-enoyl-[acp] + NADH + H+ (R04966, EC 1.3.1.9). Catalysed by enoyl-[acyl-carrier protein] reductase I: LFML04_1072. Alternatively: Tetradecanoyl-[acp] + NADP+ <=> trans-Tetradec-2-enoyl-[acp] + NADPH + H+ (R04967, EC 1.3.1.10). Catalysed by enoyl-[acyl-carrier protein] reductase I: LFML04_1072.
Step 25: Tetradecanoyl-[acp] + Malonyl-[acyl-carrier protein] => 3-Oxohexadecanoyl-[acp]. Tetradecanoyl-[acp] + Malonyl-[acyl-carrier protein] <=> 3-Oxohexadecanoyl-[acp] + CO2 + Acyl-carrier protein (R04968, EC 2.3.1.179). Catalysed by 3-oxoacyl-[acyl-carrier-protein] synthase II: LFML04_2129.
Step 26: 3-Oxohexadecanoyl-[acp] => (3R)-3-Hydroxypalmitoyl-[acyl-carrier protein]. (3R)-3-Hydroxypalmitoyl-[acyl-carrier protein] + NADP+ <=> 3-Oxohexadecanoyl-[acp] + NADPH + H+ (R04543, EC 1.1.1.100). Catalysed by 3-oxoacyl-[acyl-carrier protein] reductase: LFML04_2131.
Step 27: (3R)-3-Hydroxypalmitoyl-[acyl-carrier protein] => trans-Hexadec-2-enoyl-[acp]. (3R)-3-Hydroxypalmitoyl-[acyl-carrier protein] <=> trans-Hexadec-2-enoyl-[acp] + H2O (R04544, EC 4.2.1.59). Catalysed by 3-hydroxyacyl-[acyl-carrier-protein] dehydratase: LFML04_1219.
Step 28: trans-Hexadec-2-enoyl-[acp] => Hexadecanoyl-[acp]. Hexadecanoyl-[acp] + NAD+ <=> trans-Hexadec-2-enoyl-[acp] + NADH + H+ (R04969, EC 1.3.1.9). Catalysed by enoyl-[acyl-carrier protein] reductase I: LFML04_1072. Alternatively: Hexadecanoyl-[acp] + NADP+ <=> trans-Hexadec-2-enoyl-[acp] + NADPH + H+ (R04970, EC 1.3.1.10). Catalysed by enoyl-[acyl-carrier protein] reductase I: LFML04_1072.

[Reaction sequence 2 (genes listed for only part of it)]
Step 1: Acetyl-CoA => Malonyl-CoA. ATP + Acetyl-CoA + HCO3- <=> ADP + Orthophosphate + Malonyl-CoA (R00742, EC 6.4.1.2). Catalysed by acetyl-CoA carboxylase, biotin carboxylase subunit: LFML04_1523; acetyl-CoA carboxylase carboxyl transferase subunit alpha: accA (LFML04_1358); acetyl-CoA carboxylase carboxyl transferase subunit beta: accD (LFML04_1940); acetyl-CoA carboxylase biotin carboxyl carrier protein: accB (LFML04_1522).
Step 2: Malonyl-CoA => Malonyl-[acyl-carrier protein]. Malonyl-CoA + Acyl-carrier protein <=> CoA + Malonyl-[acyl-carrier protein] (R01626, EC 2.3.1.39). Catalysed by [acyl-carrier-protein] S-malonyltransferase: fabD (LFML04_2132).
Step 3: From the substrate of step 1: Acetyl-CoA => Acetyl-[acyl-carrier protein]. Reaction R01624. No gene is listed for this step.
Step 4: Acetyl-[acyl-carrier protein] + Malonyl-[acyl-carrier protein] => Acetoacetyl-[acp]. Reaction R04355 (LFML04_2129), as in step 1 of reaction sequence 1.
Alternative to steps 3-4: Acetyl-CoA + Malonyl-[acyl-carrier protein] => Acetoacetyl-[acp]. Acetyl-CoA + Malonyl-[acyl-carrier protein] <=> Acetoacetyl-[acp] + CoA + CO2 (R10707, EC 2.3.1.180). Catalysed by 3-oxoacyl-[acyl-carrier-protein] synthase III: fabH (LFML04_0059), LFML04_2133.

[Further reactions]
Hexadecanoic acid => Palmitoyl-CoA. ATP + Hexadecanoic acid + CoA <=> AMP + Palmitoyl-CoA + Diphosphate (R01280, EC 6.2.1.3). Catalysed by long-chain-fatty-acid---CoA ligase: LFML04_1011.
Hexadecanoyl-[acp] => 3-Oxostearoyl-[acp]. Hexadecanoyl-[acp] + Malonyl-[acyl-carrier protein] <=> 3-Oxostearoyl-[acp] + Acyl-carrier protein + CO2 (R07762, EC 2.3.1.179). Catalysed by 3-oxoacyl-[acyl-carrier-protein] synthase II: LFML04_2129.
3-Oxostearoyl-[acp] => (3R)-3-Hydroxyoctadecanoyl-[acyl-carrier protein]. 3-Oxostearoyl-[acp] + NADPH + H+ <=> (3R)-3-Hydroxyoctadecanoyl-[acyl-carrier protein] + NADP+ (R07763, EC 1.1.1.100). Catalysed by 3-oxoacyl-[acyl-carrier protein] reductase: LFML04_2131.
(3R)-3-Hydroxyoctadecanoyl-[acyl-carrier protein] => (2E)-Octadecenoyl-[acp]. (3R)-3-Hydroxyoctadecanoyl-[acyl-carrier protein] <=> (2E)-Octadecenoyl-[acp] + H2O (R07764, EC 2.3.1.-, 4.2.1.-). Catalysed by 3-hydroxyacyl-[acyl-carrier-protein] dehydratase: LFML04_1219.
(2E)-Octadecenoyl-[acp] => Octadecanoyl-[acyl-carrier protein]. (2E)-Octadecenoyl-[acp] + NADH + H+ <=> Octadecanoyl-[acyl-carrier protein] + NAD+ (R07765, EC 1.3.1.9). Catalysed by enoyl-[acyl-carrier protein] reductase I: LFML04_1072.
Links Octadecanoyl-[acyl-carrier protein] and Oleoyl-[acyl-carrier protein]. Octadecanoyl-[acyl-carrier protein] + 2 Reduced ferredoxin + Oxygen + 2 H+ <=> Oleoyl-[acyl-carrier protein] + 2 Oxidized ferredoxin + 2 H2O (R03370, EC 1.14.19.2). Catalysed by acyl-[acyl-carrier protein] desaturase: LFML04_1406, LFML04_1474.

This pathway is Fatty acid metabolism - Leptospirillum ferriphilum ML-04.
KEGG pathway lfi01212
Class: Pathway map

[Modules complete in this genome]
beta-Oxidation, acyl-CoA synthesis (M00086)
Fatty acid biosynthesis, initiation (M00082)
Fatty acid biosynthesis, elongation (M00083)
